One subsystem of KBase model GCF_000092245.1, a genome-scale metabolic model of Arcobacter nitrofigilis DSM 7299: 34 reactions and 24 genes.
The model file names no subsystems; reactions are grouped by the subsystem or pathway that their identifiers have in BiGG, VMH, KEGG or MetaCyc, so a group may be only a fragment of its pathway.

1. Uroporphyrinogen I carboxy-lyase, EC 4.1.1.37
   4 H+ + UroporphyrinogenI <=> 4 CO2 + CoproporphyrinogenI  (cytosol)
   Genes: ARNIT_RS11080

2. 5-aminolevulinate hydro-lyase (adding 5-aminolevulinate and cyclizing; porphobilinogen-forming), EC 4.2.1.24
   2 5-Aminolevulinate => 2 H2O + H+ + Porphobilinogen  (cytosol)
   Genes: ARNIT_RS08340

3. porphobilinogen:(4-[2-carboxyethyl]-3-[carboxymethyl]pyrrol-2-yl)methyltransferase (hydrolysing), EC 2.5.1.61, 4.3.1.8
   H2O + 4 Porphobilinogen => 4 NH3 + Hydroxymethylbilane  (cytosol)
   Genes: ARNIT_RS13740

4. Hydroxymethylbilane hydro-lyase(cyclizing), EC 4.2.1.75
   Hydroxymethylbilane <=> H2O + UroporphyrinogenIII  (cytosol)
   Genes: ARNIT_RS08390 and ARNIT_RS08850

5. Uroporphyrinogen-III carboxy-lyase, EC 4.1.1.37
   4 H+ + UroporphyrinogenIII <=> 4 CO2 + CoproporphyrinogenIII  (cytosol)
   Genes: ARNIT_RS11080

6. coproporphyrinogen-III:S-adenosyl-L-methionine oxidoreductase(decarboxylating), EC 1.3.98.3, 1.3.99.22
   2 S-Adenosyl-L-methionine + CoproporphyrinogenIII <=> 2 CO2 + 2 L-Methionine + ProtoporphyrinogenIX + 2 5'-Deoxyadenosine  (cytosol)
   Genes: ARNIT_RS08305

7. Coproporphyrinogen:oxygen oxidoreductase(decarboxylating), EC 1.3.3.3
   O2 + 2 H+ + CoproporphyrinogenIII <=> 2 H2O + 2 CO2 + ProtoporphyrinogenIX  (cytosol)
   Genes: ARNIT_RS08645

8. Protoporphyrinogen-IX:oxygen oxidoreductase, EC 1.3.3.4
   3 O2 + 2 ProtoporphyrinogenIX => 6 H2O + 2 Protoporphyrin  (cytosol)

9. protoheme ferro-lyase (protoporphyrin-forming), EC 4.99.1.1
   Protoporphyrin + Fe2+ <=> Heme + 2 H+  (cytosol)
   Genes: ARNIT_RS01925 and ARNIT_RS03970

10. L-threonine-O-3-phosphate carboxy-lyase, EC 4.1.1.81
   H+ + L-Threonine phosphate => CO2 + (R)-1-Aminopropan-2-yl phosphate  (cytosol)
   Genes: ARNIT_RS09175

11. adenosylcobyric acid:(R)-1-aminopropan-2-yl phosphate ligase, EC 6.3.1.10
   ATP + (R)-1-Aminopropan-2-yl phosphate + Adenosylcobyric acid <=> ADP + Phosphate + H+ + Adenosyl cobinamide phosphate  (cytosol)
   Genes: ARNIT_RS09180

12. Adenosyl cobinamide kinase, EC 2.7.1.156
   ATP + Adenosyl cobinamide <=> ADP + H+ + Adenosyl cobinamide phosphate  (cytosol)
   Genes: ARNIT_RS09150

13. Adenosyl cobinamide phosphate guanyltransferase, EC 2.7.7.62
   GTP + Adenosyl cobinamide phosphate <=> PPi + H+ + Adenosylcobinamide-GDP  (cytosol)
   Genes: ARNIT_RS09150

14. Adenosylcobalamin 5'-phosphate synthase, EC 2.7.8.26
   alpha-Ribazole + Adenosylcobinamide-GDP <=> H+ + GMP + Calomide  (cytosol)
   Genes: ARNIT_RS09140

15. rxn04413, EC 2.7.1.156
   GTP + Adenosyl cobinamide <=> GDP + H+ + Adenosyl cobinamide phosphate  (cytosol)
   Genes: ARNIT_RS09150

16. (S)-4-Amino-5-oxopentanoate 4,5-aminomutase, EC 5.4.3.8
   5-Aminolevulinate <=> L-Glutamate1-semialdehyde  (cytosol)
   Genes: ARNIT_RS07040

17. L-glutamate-semialdehyde: NADP+ oxidoreductase(L-glutamyl-tRNA(Glu)-forming), EC 1.2.1.70
   NADPH + H+ + L-Glutamyl-tRNA-Glu <=> NADP + L-Glutamate1-semialdehyde + tRNA-Glu  (cytosol)
   Genes: ARNIT_RS03230

18. L-Glutamate:tRNA(Glu) ligase (AMP-forming), EC 6.1.1.17, 6.1.1.24
   ATP + L-Glutamate + tRNA-Glu => PPi + AMP + H+ + L-Glutamyl-tRNA-Glu  (cytosol)
   Genes: ARNIT_RS00770

19. adenosylcobyric acid synthase (glutamine-hydrolysing), EC 6.3.5.10
   4 H2O + 4 ATP + 4 L-Glutamine + Adenosyl cobyrinate diamide <=> 4 ADP + 4 Phosphate + 4 L-Glutamate + 4 H+ + Adenosylcobyric acid  (cytosol)
   Genes: ARNIT_RS09145

20. adenosylcobyric acid:(R)-1-aminopropan-2-ol ligase (ADP-forming), EC 6.3.1.10
   ATP + 1-Aminopropan-2-ol + Adenosylcobyric acid <=> ADP + Phosphate + H+ + Adenosyl cobinamide  (cytosol)
   Genes: ARNIT_RS09180

21. precorrin-8X methylmutase, EC 5.4.1.2, 5.4.99.60
   2 H+ + Cobalt-precorrin 8 <=> Cobyrinate  (cytosol)
   Genes: ARNIT_RS10885

22. cob(II)yrinic acid-a,c-diamide:FMN oxidoreductase, EC 1.16.8.1
   FMNH2 + 2 Cob(II)yrinate diamide <=> FMN + 3 H+ + 2 Cob(I)yrinate diamide  (cytosol)
   Genes: ARNIT_RS09170

23. S-Adenosyl-L-methionine:precorrin-3B C17-methyltransferase, EC 2.1.1.131
   S-Adenosyl-L-methionine + Precorrin 3B <=> S-Adenosyl-homocysteine + 2 H+ + Precorrin 4  (cytosol)
   Genes: ARNIT_RS10855

24. cobalt-precorrin-4 methyltransferase, EC 2.1.1.133
   S-Adenosyl-L-methionine + Cobalt-precorrin 4 <=> S-Adenosyl-homocysteine + H+ + Cobalt-precorrin 5  (cytosol)
   Genes: ARNIT_RS10865

25. S-adenosyl-L-methionine:precorrin-4 C11 methyltransferase, EC 2.1.1.133
   S-Adenosyl-L-methionine + Precorrin 4 <=> S-Adenosyl-homocysteine + H+ + Precorrin 5  (cytosol)
   Genes: ARNIT_RS10865

26. precorrin-3B C17-methyltransferase, EC 2.1.1.131
   S-Adenosyl-L-methionine + Cobalt-precorrin 3 <=> S-Adenosyl-homocysteine + Cobalt-precorrin 4  (cytosol)
   Genes: ARNIT_RS10855

27. Nicotinate-nucleotide:dimethylbenzimidazole phospho-D-ribosyltransferase, EC 2.4.2.21
   Nicotinate ribonucleotide + Dimethylbenzimidazole <=> H+ + Niacin + alpha-Ribazole 5'-phosphate  (cytosol)
   Genes: ARNIT_RS09160

28. alpha-ribazole 5-phosphate phosphatase, EC 3.1.3.73
   H2O + alpha-Ribazole 5'-phosphate => Phosphate + alpha-Ribazole  (cytosol)

29. S-Adenosyl-L-methionine:uroporphyrin-III C-methyltransferase, EC 4.99.1.4
   2 H+ + Siroheme <=> Sirohydrochlorin + Fe2+  (cytosol)
   Genes: ARNIT_RS10895

30. sirohydrochlorin cobalt-lyase, EC 4.99.1.3
   Co2+ + Sirohydrochlorin <=> 2 H+ + Cobalt-precorrin 2  (cytosol)
   Genes: ARNIT_RS10895

31. Fe(II):oxygen oxidoreductase, EC 1.16.3.1
   O2 + 4 H+ + 4 Fe2+ <=> 2 H2O + 4 fe3  (cytosol)
   Genes: ARNIT_RS10550

32. Precorrin 8X 11,12-methylmutase, EC 5.4.1.2, 5.4.99.61
   3 H+ + Precorrin 8 <=> Hydrogenobyrinate  (cytosol)
   Genes: ARNIT_RS10885

33. ATP:cobinamide Cobeta-adenosyltransferase, EC 2.5.1.17
   ATP + H+ + Cobinamide => Triphosphate + Adenosyl cobinamide  (cytosol)

34. S-Adenosyl-L-methionine:uroporphyrin-III C-methyltransferase, EC 1.3.1.76
   NAD + Precorrin 2 => NADH + 2 H+ + Sirohydrochlorin  (cytosol)

Genes: ARNIT_RS11080, ARNIT_RS10865, ARNIT_RS09180, ARNIT_RS13740, ARNIT_RS08390, ARNIT_RS08850, ARNIT_RS00770, ARNIT_RS08340, ARNIT_RS09175, ARNIT_RS09150, ARNIT_RS07040, ARNIT_RS09145, ARNIT_RS10885, ARNIT_RS08305, ARNIT_RS10895, ARNIT_RS09170, ARNIT_RS08645, ARNIT_RS09140, ARNIT_RS10855, ARNIT_RS10550, ARNIT_RS09160, ARNIT_RS03230, ARNIT_RS01925, ARNIT_RS03970

Subsystem: Porphyrin and chlorophyll metabolism